Cardiolipin Biosynthesis CL(16:0/18:0/20:4(5Z,8Z,11Z,14Z)/22:6(4Z,7Z,10Z,13Z,16Z,19Z)) (SMP0636885)

Organism: Rattus norvegicus
Category: Metabolite Pathway / Metabolic
Propagated by homology from SM

Description:
Cardiolipin (CL) is an important component of the inner mitochondrial membrane where it constitutes about 20% of the total lipid composition. It is essential for the optimal function of numerous enzymes that are involved in mitochondrial energy metabolism (Wikipedia). Cardiolipin biosynthesis occurs mainly in the mitochondria, but there also exists an alternative synthesis route for CDP-diacylglycerol that takes place in the endoplasmic reticulum. This second route may supplement this pathway. All membrane-localized enzymes are coloured dark green in the image. First, dihydroxyacetone phosphate (or glycerone phosphate) from glycolysis is used by the cytosolic enzyme glycerol-3-phosphate dehydrogenase [NAD(+)] to synthesize sn-glycerol 3-phosphate. Second, the mitochondrial outer membrane enzyme glycerol-3-phosphate acyltransferase esterifies an acyl-group to the sn-1 position of sn-glycerol 3-phosphate to form 1-acyl-sn-glycerol 3-phosphate (lysophosphatidic acid or LPA). Third, the enzyme 1-acyl-sn-glycerol-3-phosphate acyltransferase converts LPA into phosphatidic acid (PA or 1,2-diacyl-sn-glycerol 3-phosphate) by esterifying an acyl-group to the sn-2 position of the glycerol backbone. PA is then transferred to the inner mitochondrial membrane to continue cardiolipin synthesis. Fourth, magnesium-dependent phosphatidate cytidylyltransferase catalyzes the conversion of PA into CDP-diacylglycerol. Fifth, CDP-diacylglycerol--glycerol-3-phosphate 3-phosphatidyltransferase synthesizes phosphatidylglycerophosphate (PGP). Sixth, phosphatidylglycerophosphatase and protein-tyrosine phosphatase dephosphorylates PGP to form phosphatidylglycerol (PG). Last, cardiolipin synthase catalyzes the synthesis of cardiolipin by transferring a phosphatidyl group from a second CDP-diacylglycerol to PG. It requires a divalent metal cation cofactor.

References:
PMID 15057822, PMID 22673903, PMID 15489334, PMID 15632090